# Valine, leucine and isoleucine biosynthesis - Chlamydia trachomatis E/C599
KEGG pathway ctec00290
Organism: Chlamydia trachomatis E/C599 (Prokaryotes > Bacteria > Chlamydiota > Chlamydia)
Projected from a reference pathway through KEGG orthologs, so not all of it need apply to this organism.
Class: Metabolism > Amino acid metabolism

[Reactions]
- 3-Methyl-2-oxobutanoic acid => L-Valine. L-Valine + H2O + NAD+ <=> 3-Methyl-2-oxobutanoic acid + Ammonia + NADH + H+ (R01434, EC 1.4.1.9). Catalysed by leucine dehydrogenase: ldh (EC599_8131).
- (S)-3-Methyl-2-oxopentanoic acid => L-Isoleucine. L-Isoleucine + NAD+ + H2O <=> (S)-3-Methyl-2-oxopentanoic acid + Ammonia + NADH + H+ (R02196, EC 1.4.1.9). Catalysed by leucine dehydrogenase: ldh.
- L-Leucine <=> 4-Methyl-2-oxopentanoate. L-Leucine + H2O + NAD+ <=> 4-Methyl-2-oxopentanoate + Ammonia + NADH + H+ (R01088, EC 1.4.1.9). Catalysed by leucine dehydrogenase: ldh.
